Pathway: Fatty acid degradation - Francisella tularensis subsp. holarctica FTT_1
KEGG pathway ftc00071
Organism: Francisella tularensis subsp. holarctica FTT_1 (Prokaryotes > Bacteria > other Gammaproteobacteria > Francisella)
The steps and any description are KEGG's general ones. This genome's genes are matched to them by orthology.
Class: Metabolism > Lipid metabolism

## beta-Oxidation (module M00087, partly present)
1) Palmitoyl-CoA => trans-Hexadec-2-enoyl-CoA. Palmitoyl-CoA + FAD <=> trans-Hexadec-2-enoyl-CoA + FADH2 (R01279, EC 1.3.99.-). Catalysed by acyl-CoA dehydrogenase: DA46_98.
2) trans-Hexadec-2-enoyl-CoA <=> (S)-3-Hydroxyhexadecanoyl-CoA. Reaction R04738. No gene is listed for this step.
3) (S)-3-Hydroxyhexadecanoyl-CoA <=> 3-Oxopalmitoyl-CoA. (S)-3-Hydroxyhexadecanoyl-CoA + NAD+ <=> 3-Oxopalmitoyl-CoA + NADH + H+ (R04737, EC 1.1.1.35). Catalysed by 3-hydroxyacyl-CoA dehydrogenase: DA46_99.
4) 3-Oxopalmitoyl-CoA <=> Tetradecanoyl-CoA + Acetyl-CoA. Tetradecanoyl-CoA + Acetyl-CoA <=> CoA + 3-Oxopalmitoyl-CoA (R03991, EC 2.3.1.16). Catalysed by acetyl-CoA acyltransferase: DA46_100.
5) Tetradecanoyl-CoA => trans-Tetradec-2-enoyl-CoA. Tetradecanoyl-CoA + FAD <=> trans-Tetradec-2-enoyl-CoA + FADH2 (R03990, EC 1.3.99.-). Catalysed by acyl-CoA dehydrogenase: DA46_98.
6) trans-Tetradec-2-enoyl-CoA <=> (S)-3-Hydroxytetradecanoyl-CoA. Reaction R04740. No gene is listed for this step.
7) (S)-3-Hydroxytetradecanoyl-CoA <=> 3-Oxotetradecanoyl-CoA. (S)-3-Hydroxytetradecanoyl-CoA + NAD+ <=> 3-Oxotetradecanoyl-CoA + NADH (R04739, EC 1.1.1.35). Catalysed by 3-hydroxyacyl-CoA dehydrogenase: DA46_99.
8) 3-Oxotetradecanoyl-CoA <=> Lauroyl-CoA + Acetyl-CoA. Lauroyl-CoA + Acetyl-CoA <=> CoA + 3-Oxotetradecanoyl-CoA (R03858, EC 2.3.1.16). Catalysed by acetyl-CoA acyltransferase: DA46_100.
9) Lauroyl-CoA => 2-trans-Dodecenoyl-CoA. Lauroyl-CoA + FAD <=> 2-trans-Dodecenoyl-CoA + FADH2 (R03857, EC 1.3.99.-). Catalysed by acyl-CoA dehydrogenase: DA46_98.
10) 2-trans-Dodecenoyl-CoA <=> (S)-3-Hydroxydodecanoyl-CoA. Reaction R04170. No gene is listed for this step.
11) (S)-3-Hydroxydodecanoyl-CoA <=> 3-Oxododecanoyl-CoA. (S)-3-Hydroxydodecanoyl-CoA + NAD+ <=> 3-Oxododecanoyl-CoA + NADH + H+ (R04741, EC 1.1.1.35). Catalysed by 3-hydroxyacyl-CoA dehydrogenase: DA46_99.
12) 3-Oxododecanoyl-CoA <=> Decanoyl-CoA + Acetyl-CoA. Decanoyl-CoA + Acetyl-CoA <=> CoA + 3-Oxododecanoyl-CoA (R04742, EC 2.3.1.16). Catalysed by acetyl-CoA acyltransferase: DA46_100.
13) Decanoyl-CoA => trans-Dec-2-enoyl-CoA. Decanoyl-CoA + FAD <=> trans-Dec-2-enoyl-CoA + FADH2 (R04754, EC 1.3.99.-). Catalysed by acyl-CoA dehydrogenase: DA46_98.
14) trans-Dec-2-enoyl-CoA <=> (S)-Hydroxydecanoyl-CoA. Reaction R04744. No gene is listed for this step.
15) (S)-Hydroxydecanoyl-CoA <=> 3-Oxodecanoyl-CoA. (S)-Hydroxydecanoyl-CoA + NAD+ <=> 3-Oxodecanoyl-CoA + NADH + H+ (R04743, EC 1.1.1.35). Catalysed by 3-hydroxyacyl-CoA dehydrogenase: DA46_99.
16) 3-Oxodecanoyl-CoA <=> Octanoyl-CoA + Acetyl-CoA. Octanoyl-CoA + Acetyl-CoA <=> CoA + 3-Oxodecanoyl-CoA (R03778, EC 2.3.1.16). Catalysed by acetyl-CoA acyltransferase: DA46_100.
17) Octanoyl-CoA => trans-Oct-2-enoyl-CoA. Octanoyl-CoA + FAD <=> trans-Oct-2-enoyl-CoA + FADH2 (R03777, EC 1.3.99.-). Catalysed by acyl-CoA dehydrogenase: DA46_98.
18) trans-Oct-2-enoyl-CoA <=> (S)-3-Hydroxyoctanoyl-CoA. Reaction R04746. No gene is listed for this step.
19) (S)-3-Hydroxyoctanoyl-CoA <=> 3-Oxooctanoyl-CoA. (S)-3-Hydroxyoctanoyl-CoA + NAD+ <=> 3-Oxooctanoyl-CoA + NADH + H+ (R04745, EC 1.1.1.35). Catalysed by 3-hydroxyacyl-CoA dehydrogenase: DA46_99.
20) 3-Oxooctanoyl-CoA <=> Hexanoyl-CoA + Acetyl-CoA. Hexanoyl-CoA + Acetyl-CoA <=> CoA + 3-Oxooctanoyl-CoA (R04747, EC 2.3.1.16). Catalysed by acetyl-CoA acyltransferase: DA46_100.
21) Hexanoyl-CoA => trans-Hex-2-enoyl-CoA. Hexanoyl-CoA + FAD <=> trans-Hex-2-enoyl-CoA + FADH2 (R04751, EC 1.3.99.-). Catalysed by acyl-CoA dehydrogenase: DA46_98.
22) trans-Hex-2-enoyl-CoA <=> (S)-Hydroxyhexanoyl-CoA. Reaction R04749. No gene is listed for this step.
23) (S)-Hydroxyhexanoyl-CoA <=> 3-Oxohexanoyl-CoA. (S)-Hydroxyhexanoyl-CoA + NAD+ <=> 3-Oxohexanoyl-CoA + NADH + H+ (R04748, EC 1.1.1.35). Catalysed by 3-hydroxyacyl-CoA dehydrogenase: DA46_99.
24) 3-Oxohexanoyl-CoA <=> Butanoyl-CoA + Acetyl-CoA. Acetyl-CoA + Butanoyl-CoA <=> CoA + 3-Oxohexanoyl-CoA (R01177, EC 2.3.1.16). Catalysed by acetyl-CoA acyltransferase: DA46_100.
25) Butanoyl-CoA => Crotonoyl-CoA. Butanoyl-CoA + FAD <=> FADH2 + Crotonoyl-CoA (R01175, EC 1.3.99.-). Catalysed by acyl-CoA dehydrogenase: DA46_98.
26) Crotonoyl-CoA <=> (S)-3-Hydroxybutanoyl-CoA. Reaction R03026. No gene is listed for this step.
27) (S)-3-Hydroxybutanoyl-CoA <=> Acetoacetyl-CoA. (S)-3-Hydroxybutanoyl-CoA + NAD+ <=> Acetoacetyl-CoA + NADH + H+ (R01975, EC 1.1.1.35). Catalysed by 3-hydroxyacyl-CoA dehydrogenase: DA46_99.
28) Acetoacetyl-CoA <=> Acetyl-CoA. 2 Acetyl-CoA <=> CoA + Acetoacetyl-CoA (R00238, EC 2.3.1.16). Catalysed by acetyl-CoA acyltransferase: DA46_100.

## Further reactions
  Hexadecanoic acid <=> Palmitoyl-CoA. ATP + Hexadecanoic acid + CoA <=> AMP + Palmitoyl-CoA + Diphosphate (R01280, EC 6.2.1.3). Catalysed by long-chain-fatty-acid---CoA ligase: DA46_2132, DA46_97.
  Primary alcohol <=> Aldehyde. Primary alcohol + NAD+ <=> Aldehyde + NADH + H+ (R00623, EC 1.1.1.1). Catalysed by S-(hydroxymethyl)glutathione dehydrogenase / alcohol dehydrogenase: DA46_321.

## Compounds on the reference map, across all species
CoA; Acetyl-CoA; Aldehyde; Butanoyl-CoA; Palmitoyl-CoA; Fatty acid; Primary alcohol; Acyl-carrier protein; Hexadecanoic acid; Acetoacetyl-CoA; Reduced rubredoxin; Oxidized rubredoxin; Glutarate; Hexadecanal; Glutaryl-CoA; Long-chain fatty acid; 1-Hexadecanol; Crotonoyl-CoA; (S)-3-Hydroxybutanoyl-CoA; Alkane; Lauroyl-CoA; Octanoyl-CoA; Tetradecanoyl-CoA; L-Palmitoylcarnitine; 2-trans-Dodecenoyl-CoA; omega-Hydroxy fatty acid; (R)-3-Hydroxybutanoyl-CoA; alpha-Hydroxy fatty acid; (S)-3-Hydroxyhexadecanoyl-CoA; 3-Oxopalmitoyl-CoA; (S)-3-Hydroxytetradecanoyl-CoA; 3-Oxotetradecanoyl-CoA; (S)-3-Hydroxydodecanoyl-CoA; 3-Oxododecanoyl-CoA; (S)-Hydroxydecanoyl-CoA; 3-Oxodecanoyl-CoA; (S)-3-Hydroxyoctanoyl-CoA; 3-Oxooctanoyl-CoA; (S)-Hydroxyhexanoyl-CoA; 3-Oxohexanoyl-CoA; Hexanoyl-CoA; trans-Hex-2-enoyl-CoA; trans-Hexadec-2-enoyl-CoA; trans-Tetradec-2-enoyl-CoA; Decanoyl-CoA; trans-Dec-2-enoyl-CoA; trans-Oct-2-enoyl-CoA; trans,cis-Lauro-2,6-dienoyl-CoA; cis,cis-3,6-Dodecadienoyl-CoA; Long-chain acyl-[acyl-carrier protein]

## Modules complete in this genome
  beta-Oxidation, acyl-CoA synthesis (M00086)

## Related pathways
  Citrate cycle (TCA cycle); Fatty acid biosynthesis; Glycerolipid metabolism; Glyoxylate and dicarboxylate metabolism; Butanoate metabolism
